Gut microbiome atlas model msp_0242: Propanoate metabolism
Organism: Anaerotignum lactatifermentans (metagenomic species pangenome msp_0242)
11 reactions.
The model file names no subsystems; reactions are grouped by the subsystem or pathway that their identifiers have in BiGG, VMH, KEGG or MetaCyc, so a group may be only a fragment of its pathway.

- CoA + Propionyladenylate => AMP + Propionyl-CoA in the cytosol. Propinol adenylate:CoA ligase (AMP-forming) (EC 6.2.1.1, 6.2.1.17), no gene assigned.
- Phosphate + H+ + Propionyl-CoA <=> CoA + Propionyl phosphate in the cytosol. acetyl-CoA:phosphate acetyltransferase (EC 2.3.1.8), no gene assigned.
- ADP + Propionyl phosphate => ATP + H+ + Propionate in the cytosol. ATP:acetate phosphotransferase (EC 2.7.2.1, 2.7.2.15), no gene assigned.
- Propionate + Lactoyl-CoA <=> Propionyl-CoA + L-Lactate in the cytosol. Acetyl-CoA:propanoate CoA-transferase (EC 2.8.3.1), no gene assigned.
- CoA + 2-Oxobutyrate + 2 Oxidizedferredoxin <=> CO2 + 2 H+ + Propionyl-CoA + 2 Reducedferredoxin in the cytosol. 2-oxobutanoate:ferredoxin 2-oxidoreductase (CoA-propanoylating) (EC 1.2.7.1, 1.2.7.2), no gene assigned.
- NADH + H+ + 2-Oxobutyrate => NAD + 2-Hydroxybutyrate in the cytosol. 2-Hydroxybutyrate:NAD+ oxidoreductase (EC 1.1.1.27), no gene assigned.
- Glycerone-phosphate => Phosphate + H+ + 2-Oxopropanal in the cytosol. Glycerone-phosphate phospho-lyase (EC 4.2.3.3), no gene assigned.
- PPi + Propionyladenylate => ATP + H+ + Propionate in the cytosol. Propanoate:CoA ligase (AMP-forming) (EC 6.2.1.1, 6.2.1.17), no gene assigned.
- NADH + H+ + Propanal => NAD + Optal in the cytosol. Propane-1,3-diol:NAD+ 1-oxidoreductase (EC 1.1.1.202), no gene assigned.
- Lactoyl-CoA <=> H2O + Acrylyl-CoA in the cytosol. Lactoyl-CoA hydro-lyase (EC 4.2.1.54), no gene assigned.
- CoA + 2-Oxobutyrate => Formate + Propionyl-CoA in the cytosol. Acetyl-CoA:formate C-acetyltransferase (EC 2.3.1.54), no gene assigned.